De Novo Triacylglycerol Biosynthesis TG(8:0/20:0/i-21:0) (PW147446)

Organism: Mus musculus
Category: Metabolic
Propagated by homology from PW038221

Reactions among these elements:
1. Dihydroxyacetone phosphate + NADH => Glycerol 3-phosphate + NAD; enzyme: Glycerol-3-phosphate dehydrogenase [NAD(+)], cytoplasmic (Gpd1)
2. Octanoyl-CoA + Glycerol 3-phosphate => Coenzyme A + LysoPA(8:0/0:0); enzyme: Glycerol-3-phosphate acyltransferase (Gpam)
3. LysoPA(8:0/0:0) + Eicosanoyl-CoA => Coenzyme A + PA(8:0/20:0); enzyme: 1-Acyl-sn-glycerol-3-phosphate acyltransferase
4. PA(8:0/20:0) + Water => DG(8:0/20:0/0:0) + Phosphate; enzyme: Phosphatidate phosphatase
5. DG(8:0/20:0/0:0) + Isoheneicosanoyl-CoA => TG(8:0/20:0/i-21:0) + Coenzyme A; enzyme: Diacylglycerol O-acyltransferase

Proteins:
Glycerol-3-phosphate dehydrogenase [NAD(+)], cytoplasmic (Gpd1, P13707)

Metabolites:
Coenzyme A; DG(8:0/20:0/0:0); Dihydroxyacetone phosphate; Eicosanoyl-CoA; Glycerol 3-phosphate; Hydrogen Ion; Isoheneicosanoyl-CoA; LysoPA(8:0/0:0); NAD; NADH; Octanoyl-CoA; PA(8:0/20:0); Phosphate; TG(8:0/20:0/i-21:0); Water

Description:
A triglyceride (TG, triacylglycerol, TAG, or triacylglyceride) is an ester derived from glycerol and three fatty acids. Triglycerides are the main constituents of body fat in humans and other animals, as well as vegetable fat. They are also present in the blood to enable the bidirectional transference of adipose fat and blood glucose from the liver, and are a major component of human skin oils. (Wikipedia) De novo biosynthesis of triglycerides is also known as the phosphatidic acid pathway, and it is mainly associated with the liver and adipose tissue. All membrane-localized enzymes are coloured dark green in the image. First, dihydroxyacetone phosphate (or glycerone phosphate) from glycolysis is used by the cytosolic enzyme glycerol-3-phosphate dehydrogenase [NAD(+)] to synthesize sn-glycerol 3-phosphate. Second, the mitochondrial outer membrane enzyme glycerol-3-phosphate acyltransferase esterifies an acyl-group to the sn-1 position of sn-glycerol 3-phosphate to form 1-acyl-sn-glycerol 3-phosphate (lysophosphatidic acid or LPA). The next three steps are localized to the endoplasmic reticulum membrane. The enzyme 1-acyl-sn-glycerol-3-phosphate acyltransferase converts LPA into phosphatidic acid (1,2-diacyl-sn-glycerol 3-phosphate) by esterifying an acyl-group to the sn-2 position of the glycerol backbone. Next, magnesium-dependent phosphatidate phosphatase catalyzes the conversion of phosphatidic acid into diacylglycerol. Last, the enzyme diacylglycerol O-acyltransferase synthesizes triacylglycerol from diacylglycerol and a fatty acyl-CoA.